# De Novo Triacylglycerol Biosynthesis TG(16:0/20:3(5Z,8Z,11Z)/20:4(8Z,11Z,14Z,17Z)) (SMP0085832, PW086851)

Organism: Caenorhabditis elegans
Category: Metabolic

## Description
A triglyceride (TG, triacylglycerol, TAG, or triacylglyceride) is an ester derived from glycerol and three fatty acids. Triglycerides are the main constituents of body fat in humans and other animals, as well as vegetable fat (Wikipedia). De novo biosynthesis of triglycerides is also known as the phosphatidic acid pathway. All membrane-localized enzymes are coloured dark green in the image. First, dihydroxyacetone phosphate (or glycerone phosphate) from glycolysis is used by the cytoplasmic enzyme glycerol-3-phosphate dehydrogenase [NAD(+)] to synthesize sn-glycerol 3-phosphate. Second, the mitochondrial outer membrane enzyme glycerol-3-phosphate acyltransferase esterifies an acyl-group to the sn-1 position of sn-glycerol 3-phosphate to form 1-acyl-sn-glycerol 3-phosphate (lysophosphatidic acid or LPA). The next three steps are localized to the endoplasmic reticulum membrane. The enzyme 1-acyl-sn-glycerol-3-phosphate acyltransferase converts LPA into phosphatidic acid (1,2-diacyl-sn-glycerol 3-phosphate) by esterifying an acyl-group to the sn-2 position of the glycerol backbone. Next, phosphatidate phosphatase catalyzes the conversion of phosphatidic acid into diacylglycerol. Last, the enzyme diacylglycerol O-acyltransferase synthesizes triacylglycerol from diacylglycerol and a fatty acyl-CoA.

## Reactions and transport
1. NADH + Dihydroxyacetone phosphate + Hydrogen Ion => NAD + Glycerol 3-phosphate; catalysed by Glycerol-3-phosphate dehydrogenase [NAD(+)], cytoplasmic (gpdh-2)
2. Palmityl-CoA + Glycerol 3-phosphate => Coenzyme A + LPA(16:0/0:0); catalysed by Probable glycerol-3-phosphate acyltransferase, mitochondrial (acl-6)
3. Transport: LPA(16:0/0:0) [Mitochondrial Outer Membrane] => LPA(16:0/0:0) [Endoplasmic Reticulum Membrane]
4. LPA(16:0/0:0) + Meadoyl-CoA => Coenzyme A + PA(16:0/20:3(5Z,8Z,11Z)); catalysed by Putative 1-acyl-sn-glycerol-3-phosphate acyltransferase acl-1 (acl-1)
5. Water + PA(16:0/20:3(5Z,8Z,11Z)) => DG(16:0/20:3(5Z,8Z,11Z)/0:0) + Phosphate; catalysed by LiPIN (Mammalian lipodystrophy associated) homolog (lpin-1)
6. DG(16:0/20:3(5Z,8Z,11Z)/0:0) + Eicosatetraenoyl-CoA => Coenzyme A + TG(16:0/20:3(5Z,8Z,11Z)/20:4(8Z,11Z,14Z,17Z)); catalysed by O-acyltransferase (mboa-2)

## Linked pathways
Glycolysis via Dihydroxyacetone phosphate

## Proteins
Probable glycerol-3-phosphate dehydrogenase 2 (gpdh-2, P34517); O-acyltransferase (mboa-2, Q9NCE1); LiPIN (Mammalian lipodystrophy associated) homolog (lpin-1, Q9XXT5); Putative 1-acyl-sn-glycerol-3-phosphate acyltransferase acl-1 (acl-1, Q93841); Probable glycerol-3-phosphate acyltransferase, mitochondrial (acl-6, Q22949)

## Metabolites
Coenzyme A; DG(16:0/20:3(5Z,8Z,11Z)/0:0); Dihydroxyacetone phosphate; Eicosatetraenoyl-CoA; Glycerol 3-phosphate; Hydrogen Ion; LPA(16:0/0:0); Meadoyl-CoA; NAD; NADH; PA(16:0/20:3(5Z,8Z,11Z)); Palmityl-CoA; Phosphate; TG(16:0/20:3(5Z,8Z,11Z)/20:4(8Z,11Z,14Z,17Z)); Water

## References
PMID 8944226, PMID 28978773, PMID 26121959